A KEGG organism pathway
Organism: Staphylococcus aureus subsp. aureus M013 (CA-MRSA) (Prokaryotes > Bacteria > Bacilli > Staphylococcus)
Genes are placed on KEGG's reference pathway by orthology. The organism may not use every step.
Only part of this genome's gene assignments is listed here.

[Reaction sequence 1 (genes listed for only part of it)]
1. Octanoyl-[acp] => [Glycine cleavage system H]-N6-octanoyl-L-lysine. Octanoyl-[acp] + Glycine cleavage system H <=> [Glycine cleavage system H]-N6-octanoyl-L-lysine + Acyl-carrier protein (R12428, EC 2.3.1.181). Catalysed by lipoyl(octanoyl) transferase: M013TW_1548.
2. [Glycine cleavage system H]-N6-octanoyl-L-lysine => Dihydrolipoylprotein. [Glycine cleavage system H]-N6-octanoyl-L-lysine + [Fe-S] cluster scaffold protein carrying a [4Fe-4S]2+ cluster + 2 S-Adenosyl-L-methionine + 2 Reduced [2Fe-2S] ferredoxin + 8 H+ <=> Dihydrolipoylprotein + [Fe-S] cluster scaffold protein + 2 Hydrogen sulfide + 4 Fe2+ + 2 L-Methionine + 2 5'-Deoxyadenosine + 2 Oxidized [2Fe-2S] ferredoxin (R12424, EC 2.8.1.8). Catalysed by lipoyl synthase: lipA (M013TW_0844).
3. Dihydrolipoylprotein => Enzyme N6-(dihydrolipoyl)lysine. Reaction R12432.

[Reaction sequence 2 (genes listed for only part of it)]
1. Glycine + Lipoylprotein => [Protein]-S8-aminomethyldihydrolipoyllysine + CO2. Reaction R03425.
2. [Protein]-S8-aminomethyldihydrolipoyllysine + Tetrahydrofolate <=> Dihydrolipoylprotein + 5,10-Methylenetetrahydrofolate + Ammonia (R04125, EC 2.1.2.10). Catalysed by glycine cleavage system T protein (aminomethyltransferase): gcvT (M013TW_1552).
3. Dihydrolipoylprotein <=> Lipoylprotein. Dihydrolipoylprotein + NAD+ <=> Lipoylprotein + NADH + H+ (R03815, EC 1.8.1.4). Catalysed by dihydrolipoyl dehydrogenase: lpdA (M013TW_1028), lpdA (M013TW_1534).
4. From the substrate of step 2: Glycine + Tetrahydrofolate => Ammonia + 5,10-Methylenetetrahydrofolate. Glycine + Tetrahydrofolate + NAD+ <=> 5,10-Methylenetetrahydrofolate + Ammonia + CO2 + NADH + H+ (R01221, EC 1.4.1.27). Catalysed by dihydrolipoyl dehydrogenase: lpdA; glycine cleavage system T protein (aminomethyltransferase): gcvT; glycine cleavage system H protein: gcvH (M013TW_0798).

[Further reactions]
  [Lipoyl-carrier protein E2]-N6-octanoyl-L-lysine => Enzyme N6-(dihydrolipoyl)lysine. [Lipoyl-carrier protein E2]-N6-octanoyl-L-lysine + [Fe-S] cluster scaffold protein carrying a [4Fe-4S]2+ cluster + 2 S-Adenosyl-L-methionine + 2 Reduced [2Fe-2S] ferredoxin + 8 H+ <=> Enzyme N6-(dihydrolipoyl)lysine + [Fe-S] cluster scaffold protein + 2 Hydrogen sulfide + 4 Fe2+ + 2 L-Methionine + 2 5'-Deoxyadenosine + 2 Oxidized [2Fe-2S] ferredoxin (R12423, EC 2.8.1.8). Catalysed by lipoyl synthase: lipA.
  Pyruvate + Thiamin diphosphate => 2-(alpha-Hydroxyethyl)thiamine diphosphate. Pyruvate + Thiamin diphosphate <=> 2-(alpha-Hydroxyethyl)thiamine diphosphate + CO2 (R00014, EC 1.2.4.1). Catalysed by pyruvate dehydrogenase E1 component subunit alpha: pdhA (M013TW_1025).
  2-(alpha-Hydroxyethyl)thiamine diphosphate + Enzyme N6-(lipoyl)lysine <=> [Dihydrolipoyllysine-residue acetyltransferase] S-acetyldihydrolipoyllysine + Thiamin diphosphate (R03270, EC 1.2.4.1). Catalysed by pyruvate dehydrogenase E1 component subunit alpha: pdhA.
  Enzyme N6-(dihydrolipoyl)lysine <=> Enzyme N6-(lipoyl)lysine. Enzyme N6-(dihydrolipoyl)lysine + NAD+ <=> Enzyme N6-(lipoyl)lysine + NADH + H+ (R07618, EC 1.8.1.4). Catalysed by dihydrolipoyl dehydrogenase: lpdA.
  Links Enzyme N6-(dihydrolipoyl)lysine + 2-Methylpropanoyl-CoA and [Dihydrolipoyllysine-residue (2-methylpropanoyl)transferase] S-(2-methylpropanoyl)dihydrolipoyllysine. 2-Methylpropanoyl-CoA + Enzyme N6-(dihydrolipoyl)lysine <=> CoA + [Dihydrolipoyllysine-residue (2-methylpropanoyl)transferase] S-(2-methylpropanoyl)dihydrolipoyllysine (R02662, EC 2.3.1.168). Catalysed by 2-oxoisovalerate dehydrogenase E2 component (dihydrolipoyl transacylase): M013TW_1531.
  Links Enzyme N6-(dihydrolipoyl)lysine + (S)-2-Methylbutanoyl-CoA and [Dihydrolipoyllysine-residue (2-methylpropanoyl)transferase] S-(2-methylbutanoyl)dihydrolipoyllysine. (S)-2-Methylbutanoyl-CoA + Enzyme N6-(dihydrolipoyl)lysine <=> CoA + [Dihydrolipoyllysine-residue (2-methylpropanoyl)transferase] S-(2-methylbutanoyl)dihydrolipoyllysine (R03174, EC 2.3.1.168). Catalysed by 2-oxoisovalerate dehydrogenase E2 component (dihydrolipoyl transacylase): M013TW_1531.
  Links Enzyme N6-(dihydrolipoyl)lysine + 3-Methylbutanoyl-CoA and [Dihydrolipoyllysine-residue (2-methylpropanoyl)transferase] S-(3-methylbutanoyl)dihydrolipoyllysine. 3-Methylbutanoyl-CoA + Enzyme N6-(dihydrolipoyl)lysine <=> CoA + [Dihydrolipoyllysine-residue (2-methylpropanoyl)transferase] S-(3-methylbutanoyl)dihydrolipoyllysine (R04097, EC 2.3.1.168). Catalysed by 2-oxoisovalerate dehydrogenase E2 component (dihydrolipoyl transacylase): M013TW_1531.
  2-Oxoglutarate + Thiamin diphosphate => 3-Carboxy-1-hydroxypropyl-ThPP. 2-Oxoglutarate + Thiamin diphosphate <=> 3-Carboxy-1-hydroxypropyl-ThPP + CO2 (R00621, EC 1.2.4.2). Catalysed by 2-oxoglutarate dehydrogenase E1 component: M013TW_1358.
  3-Carboxy-1-hydroxypropyl-ThPP + Enzyme N6-(lipoyl)lysine <=> [Dihydrolipoyllysine-residue succinyltransferase] S-succinyldihydrolipoyllysine + Thiamin diphosphate (R03316, EC 1.2.4.2). Catalysed by 2-oxoglutarate dehydrogenase E1 component: M013TW_1358.
  [Dihydrolipoyllysine-residue succinyltransferase] S-glutaryldihydrolipoyllysine => Enzyme N6-(dihydrolipoyl)lysine + Glutaryl-CoA. Glutaryl-CoA + Enzyme N6-(dihydrolipoyl)lysine <=> CoA + [Dihydrolipoyllysine-residue succinyltransferase] S-glutaryldihydrolipoyllysine (R02571, EC 2.3.1.61). Catalysed by 2-oxoglutarate dehydrogenase E2 component (dihydrolipoamide succinyltransferase): sucB (M013TW_1357).
  [Dihydrolipoyllysine-residue succinyltransferase] S-succinyldihydrolipoyllysine => Succinyl-CoA + Enzyme N6-(dihydrolipoyl)lysine. Succinyl-CoA + Enzyme N6-(dihydrolipoyl)lysine <=> CoA + [Dihydrolipoyllysine-residue succinyltransferase] S-succinyldihydrolipoyllysine (R02570, EC 2.3.1.61). Catalysed by 2-oxoglutarate dehydrogenase E2 component (dihydrolipoamide succinyltransferase): sucB.
  (R)-Lipoate => Lipoyl-AMP. ATP + (R)-Lipoate <=> Diphosphate + Lipoyl-AMP (R07770, EC 6.3.1.20). Catalysed by lipoate---protein ligase: M013TW_0956.
  Octanoic acid => [Lipoyl-carrier protein E2]-N6-octanoyl-L-lysine. ATP + Octanoic acid + Lipoyl-carrier protein E2 <=> [Lipoyl-carrier protein E2]-N6-octanoyl-L-lysine + AMP + Diphosphate (R12429, EC 6.3.1.20). Catalysed by lipoate---protein ligase: M013TW_0956.
  (R)-Lipoate => Lipoylprotein. ATP + (R)-Lipoate + Glycine cleavage system H <=> Lipoylprotein + AMP + Diphosphate (R12433, EC 6.3.1.20). Catalysed by lipoate---protein ligase: M013TW_0956.
  Dihydrolipoate => Dihydrolipoyl-AMP. ATP + Dihydrolipoate <=> Dihydrolipoyl-AMP + Diphosphate (R12434). Catalysed by lipoate---protein ligase: M013TW_0956.
  (R)-Lipoate => Enzyme N6-(lipoyl)lysine. ATP + (R)-Lipoate + Lipoyl-carrier protein E2 <=> Enzyme N6-(lipoyl)lysine + AMP + Diphosphate (R12449, EC 6.3.1.20). Catalysed by lipoate---protein ligase: M013TW_0956.

The pathway described above: Lipoic acid metabolism - Staphylococcus aureus subsp. aureus M013 (CA-MRSA)
KEGG pathway suu00785
Class: Metabolism > Metabolism of cofactors and vitamins

[Modules complete in this genome]
  Lipoic acid biosynthesis, animals and bacteria, octanoyl-ACP => dihydrolipoyl-H => dihydrolipoyl-E2 (M00883)
